MetaCyc:pyridoxal 5'-phosphate salvage II (plants) in an organism or community that the file does not name
Subsystem of Model Exported from COBRA Toolbox (emilpaulitz/PCM), a genome-scale metabolic model of an organism or community that the file does not name. It holds 4 reactions and 2 genes.

1. pyridoxine 5'-phosphate:oxygen oxidoreductase (R00278)
   O2, oxygen + Pyridoxine phosphate → Pyridoxal phosphate + Hydrogen peroxide  (chloroplast)
   Genes: ATYo_0_5G49000
   Note: Imported from aragem model, gpr from Uniprot

2. pyridoxamine-5'-phosphate:oxygen oxidoreductase (deaminating) (R00277)
   H2O, water + O2, oxygen + H+, proton + Pyridoxamine phosphate → Pyridoxal phosphate + Hydrogen peroxide + Ammonia  (chloroplast)
   Genes: ATYo_0_5G49000
   Note: Imported from aragem model, gpr from Uniprot

3. pyridoxine:NADP+ 4-oxidoreductase (R01708)
   NADP+ + Pyridoxine → NADPH + H+, proton + Pyridoxal  (chloroplast)
   Genes: ATYo_0_5G52410
   Note: Imported from aragem model, gpr from Uniprot

4. pyridoxine:NADP+ 4-oxidoreductase (reversible) (R01708_REV)
   NADPH + H+, proton + Pyridoxal → NADP+ + Pyridoxine  (chloroplast)
   Genes: ATYo_0_5G52410
   Note: Imported from aragem model, gpr from Uniprot